A KEGG organism pathway
Organism: Bacillus tropicus (Prokaryotes > Bacteria > Bacilli > Bacillus)
Derived from the reference map by orthology, which does not show that the pathway is active here.
Only part of this genome's gene assignments is listed here.

Reaction sequence 1 (genes listed for only part of it):
1. Catechol => 2-Hydroxymuconate semialdehyde. Catechol + Oxygen <=> 2-Hydroxymuconate semialdehyde (R00816, EC 1.13.11.2). Catalysed by catechol 2,3-dioxygenase: FJR70_10530, FJR70_15585.
2. 2-Hydroxymuconate semialdehyde => 2-Hydroxymuconate. 2-Hydroxymuconate semialdehyde + NAD+ + H2O <=> 2-Hydroxymuconate + NADH + H+ (R02762, EC 1.2.1.85). Catalysed by aminomuconate-semialdehyde/2-hydroxymuconate-6-semialdehyde dehydrogenase: FJR70_09235.
3. 2-Hydroxymuconate <=> gamma-Oxalocrotonate (R03966, EC 5.3.2.6). Catalysed by 4-oxalocrotonate tautomerase: FJR70_02300, FJR70_09210, FJR70_21030.
4. gamma-Oxalocrotonate => 2-Hydroxy-2,4-pentadienoate. gamma-Oxalocrotonate <=> 2-Hydroxy-2,4-pentadienoate + CO2 (R02602, EC 4.1.1.77). Catalysed by 2-oxo-3-hexenedioate decarboxylase: FJR70_09215.
5. 2-Hydroxy-2,4-pentadienoate => 4-Hydroxy-2-oxopentanoate. 2-Hydroxy-2,4-pentadienoate + H2O <=> 4-Hydroxy-2-oxopentanoate (R02601, EC 4.2.1.80). Catalysed by 2-keto-4-pentenoate hydratase: FJR70_09230.
6. 4-Hydroxy-2-oxopentanoate => Pyruvate + Acetaldehyde. Acetaldehyde + Pyruvate <=> 4-Hydroxy-2-oxopentanoate (R00750, EC 4.1.3.39). Catalysed by 4-hydroxy 2-oxovalerate aldolase: dmpG (FJR70_09220).
7. Acetaldehyde => Acetyl-CoA. Acetaldehyde + CoA + NAD+ <=> Acetyl-CoA + NADH + H+ (R00228, EC 1.2.1.10). Catalysed by acetaldehyde dehydrogenase / alcohol dehydrogenase: adhE (FJR70_15645); acetaldehyde dehydrogenase: FJR70_09225.
8. New starting compound: 4-Methylcatechol => 2-Hydroxy-5-methyl-cis,cis-muconic semialdehyde. 4-Methylcatechol + Oxygen <=> 2-Hydroxy-5-methyl-cis,cis-muconic semialdehyde (R05295, EC 1.13.11.2). Catalysed by catechol 2,3-dioxygenase: FJR70_10530, FJR70_15585.
9. 2-Hydroxy-5-methyl-cis,cis-muconic semialdehyde => 2-Hydroxy-5-methyl-cis,cis-muconate. 2-Hydroxy-5-methyl-cis,cis-muconic semialdehyde + NAD+ + H2O <=> 2-Hydroxy-5-methyl-cis,cis-muconate + NADH + H+ (R05353, EC 1.2.1.85). Catalysed by aminomuconate-semialdehyde/2-hydroxymuconate-6-semialdehyde dehydrogenase: FJR70_09235.
10. 2-Hydroxy-5-methyl-cis,cis-muconate <=> 2-Oxo-5-methyl-cis-muconate (R05389, EC 5.3.2.6). Catalysed by 4-oxalocrotonate tautomerase: FJR70_02300, FJR70_09210, FJR70_21030.
11. 2-Oxo-5-methyl-cis-muconate => 2-Hydroxy-cis-hex-2,4-dienoate. 2-Oxo-5-methyl-cis-muconate <=> 2-Hydroxy-cis-hex-2,4-dienoate + CO2 (R05374, EC 4.1.1.77). Catalysed by 2-oxo-3-hexenedioate decarboxylase: FJR70_09215.
12. 2-Hydroxy-cis-hex-2,4-dienoate => 4-Hydroxy-2-oxohexanoic acid. Reaction R05864.
13. 4-Hydroxy-2-oxohexanoic acid => Pyruvate + Propanal. Reaction R05298.
14. Propanal => Propanoyl-CoA. Reaction R09097.

Further reactions:
- 2-Carboxy-2,5-dihydro-5-oxofuran-2-acetate => 2-Oxo-2,3-dihydrofuran-5-acetate. 2-Carboxy-2,5-dihydro-5-oxofuran-2-acetate <=> 2-Oxo-2,3-dihydrofuran-5-acetate + CO2 (R03470, EC 4.1.1.44). Catalysed by 4-carboxymuconolactone decarboxylase: FJR70_09900.
- 2,3-Dihydroxytoluene => 2-Hydroxy-6-keto-2,4-heptadienoate. 2,3-Dihydroxytoluene + Oxygen <=> 2-Hydroxy-6-keto-2,4-heptadienoate (R04089, EC 1.13.11.2). Catalysed by catechol 2,3-dioxygenase: FJR70_10530, FJR70_15585.
- 4-Hydroxyphenylacetate => 3,4-Dihydroxyphenylacetate. 4-Hydroxyphenylacetate + Oxygen + NADH + H+ <=> 3,4-Dihydroxyphenylacetate + NAD+ + H2O (R02698, EC 1.14.14.9). Catalysed by 4-hydroxyphenylacetate 3-monooxygenase: FJR70_06330; anthranilate 3-monooxygenase (FAD) / 4-hydroxyphenylacetate 3-monooxygenase: FJR70_09265.
- 3-Vinylcatechol => 2-Hydroxy-6-oxoocta-2,4,7-trienoate. 3-Vinylcatechol + Oxygen <=> 2-Hydroxy-6-oxoocta-2,4,7-trienoate (R05404, EC 1.13.11.2). Catalysed by catechol 2,3-dioxygenase: FJR70_10530, FJR70_15585.
- 1-Hydroxymethylnaphthalene => 1-Naphthaldehyde. 1-Hydroxymethylnaphthalene + NAD+ <=> 1-Naphthaldehyde + NADH + H+ (R06917, EC 1.1.1.1). Catalysed by S-(hydroxymethyl)glutathione dehydrogenase / alcohol dehydrogenase: FJR70_03670; acetaldehyde dehydrogenase / alcohol dehydrogenase: adhE; alcohol dehydrogenase, propanol-preferring: adhP (FJR70_08295).
- (2-Naphthyl)methanol => 2-Naphthaldehyde. (2-Naphthyl)methanol + NAD+ <=> 2-Naphthaldehyde + NADH + H+ (R06927, EC 1.1.1.1). Catalysed by S-(hydroxymethyl)glutathione dehydrogenase / alcohol dehydrogenase: FJR70_03670; acetaldehyde dehydrogenase / alcohol dehydrogenase: adhE; alcohol dehydrogenase, propanol-preferring: adhP.

The pathway described above: Degradation of aromatic compounds - Bacillus tropicus
KEGG pathway btro01220
Class: Pathway map

Modules complete in this genome:
- Catechol meta-cleavage, catechol => acetyl-CoA / 4-methylcatechol => propanoyl-CoA (M00569)
